Fatty acid elongation in Lentilactobacillus parabuchneri
Subsystem of Lactobacillus parabuchneri strain FAM21829 (Tjmoutinho/Lactobacillus), a genome-scale metabolic model of Lentilactobacillus parabuchneri. It holds 13 reactions and 4 genes.
The model file names no subsystems; reactions are grouped by the subsystem or pathway that their identifiers have in BiGG, VMH, KEGG or MetaCyc, so a group may be only a fragment of its pathway.

- NAD + (S)-3-Hydroxyhexadecanoyl-CoA <-> NADH + H+ + 3-Oxopalmitoyl-CoA in the cytosol. (S)-3-Hydroxyhexadecanoyl-CoA:NAD+ oxidoreductase (EC 1.1.1.211, 1.1.1.35), encoded by (152331_._19_._peg_._1792 or 152331_._19_._peg_._821 or 152331_._19_._peg_._930) or (152331_._19_._peg_._1792 or 152331_._19_._peg_._821 or 152331_._19_._peg_._930).
- Acetyl-CoA + Myristoyl-CoA <-> CoA + 3-Oxopalmitoyl-CoA in the cytosol. myristoyl-CoA:acetylCoA C-myristoyltransferase (EC 2.3.1.155, 2.3.1.16), encoded by 152331_._19_._peg_._1039.
- Acetyl-CoA + Hexanoyl-CoA <-> CoA + 3-Oxooctanoyl-CoA in the cytosol. Hexanoyl-CoA:acetyl-CoA C-acyltransferase (EC 2.3.1.16), encoded by 152331_._19_._peg_._1039.
- NAD + (S)-Hydroxyoctanoyl-CoA <-> NADH + H+ + 3-Oxooctanoyl-CoA in the cytosol. (S)-Hydroxyoctanoyl-CoA:NAD+ oxidoreductase (EC 1.1.1.211, 1.1.1.35), encoded by (152331_._19_._peg_._1792 or 152331_._19_._peg_._821 or 152331_._19_._peg_._930) or (152331_._19_._peg_._1792 or 152331_._19_._peg_._821 or 152331_._19_._peg_._930).
- NAD + (S)-3-Hydroxytetradecanoyl-CoA <-> NADH + H+ + 3-Oxotetradecanoyl-CoA in the cytosol. (S)-3-Hydroxytetradecanoyl-CoA:NAD+ oxidoreductase (EC 1.1.1.211, 1.1.1.35), encoded by (152331_._19_._peg_._1792 or 152331_._19_._peg_._821 or 152331_._19_._peg_._930) or (152331_._19_._peg_._1792 or 152331_._19_._peg_._821 or 152331_._19_._peg_._930).
- Acetyl-CoA + Lauroyl-CoA <-> CoA + 3-Oxotetradecanoyl-CoA in the cytosol. Lauroyl-CoA:acetyl-CoA C-acyltransferase (EC 2.3.1.16), encoded by 152331_._19_._peg_._1039.
- NAD + (S)-Hydroxydecanoyl-CoA <-> NADH + H+ + 3-Oxodecanoyl-CoA in the cytosol. (S)-Hydroxydecanoyl-CoA:NAD+ oxidoreductase (EC 1.1.1.211, 1.1.1.35), encoded by (152331_._19_._peg_._1792 or 152331_._19_._peg_._821 or 152331_._19_._peg_._930) or (152331_._19_._peg_._1792 or 152331_._19_._peg_._821 or 152331_._19_._peg_._930).
- Acetyl-CoA + Octanoyl-CoA <-> CoA + 3-Oxodecanoyl-CoA in the cytosol. Octanoyl-CoA:acetyl-CoA C-acyltransferase (EC 2.3.1.16), encoded by 152331_._19_._peg_._1039.
- Acetyl-CoA + Decanoyl-CoA <-> CoA + 3-Oxododecanoyl-CoA in the cytosol. Decanoyl-CoA:acetyl-CoA C-acyltransferase (EC 2.3.1.16), encoded by 152331_._19_._peg_._1039.
- NAD + (S)-3-Hydroxydodecanoyl-CoA <-> NADH + H+ + 3-Oxododecanoyl-CoA in the cytosol. (S)-3-Hydroxydodecanoyl-CoA:NAD+ oxidoreductase (EC 1.1.1.211, 1.1.1.35), encoded by (152331_._19_._peg_._1792 or 152331_._19_._peg_._821 or 152331_._19_._peg_._930) or (152331_._19_._peg_._1792 or 152331_._19_._peg_._821 or 152331_._19_._peg_._930).
- NAD + (S)-3-Hydroxyacyl-CoA <-> NADH + H+ + 3-Oxoacyl-CoA in the cytosol. (3S)-3-Hydroxyacyl-CoA:NAD+ oxidoreductase (EC 1.1.1.-, 1.1.1.211, 1.1.1.35), encoded by 152331_._19_._peg_._1792 or 152331_._19_._peg_._821 or 152331_._19_._peg_._930.
- NAD + (S)-Hydroxyhexanoyl-CoA <-> NADH + H+ + 3-Oxohexanoyl-CoA in the cytosol. (S)-Hydroxyhexanoyl-CoA:NAD+ oxidoreductase (EC 1.1.1.211, 1.1.1.35), encoded by (152331_._19_._peg_._1792 or 152331_._19_._peg_._821 or 152331_._19_._peg_._930) or (152331_._19_._peg_._1792 or 152331_._19_._peg_._821 or 152331_._19_._peg_._930).
- Acetyl-CoA + Butyryl-CoA <-> CoA + 3-Oxohexanoyl-CoA in the cytosol. butanoyl-CoA:acetyl-CoA C-butanoyltransferase (EC 2.3.1.16, 2.3.1.9), encoded by 152331_._19_._peg_._1039 or 152331_._19_._peg_._1039.

Genes: 152331_._19_._peg_._1792, 152331_._19_._peg_._821, 152331_._19_._peg_._930, 152331_._19_._peg_._1039